One subsystem of Path2Models BMID000000141826, a genome-scale metabolic model of Desulfotomaculum carboxydivorans (strain DSM 14880 / VKM B-2319 / CO-1-SRB): 11 reactions and 13 genes.
The model assigns no subsystems; reactions are grouped by the KEGG pathway of their KEGG reaction, so a group may be only a fragment of its pathway. Arrows are two-way because the pipeline did not curate directions.

reaction | equation | compartment | EC | gene rule | PMID
alpha-D-Glucose 1-phosphate 1,6-phosphomutase | alpha-D-glucose 6-phosphate(2-) <-> alpha-D-glucose 1-phosphate(2-) | intracellular | 5.4.2.10, 5.4.2.2, 5.4.2.5, 5.4.2.6, 5.4.2.8 | Desca_2159 or MetaCyc_GHXC_2234_MONOMER or MetaCyc_GHXC_2660_MONOMER | -
UTP:alpha-D-glucose-1-phosphate uridylyltransferase | H(+) + diphosphate(3-) + UDP-D-glucose(2-) <-> H(+) + UTP (3-) + alpha-D-glucose 1-phosphate(2-) | intracellular | 2.7.7.9 | Desca_2575 or MetaCyc_GHXC_2663_MONOMER | -
UTP:D-Tagatose 6-phosphate 1-phosphotransferase | 2 H(+) + D-tagatose 1,6-bisphosphate + UDP <-> UTP (3-) + D-tagatofuranose 6-phosphate(2-) | intracellular | 2.7.1.11 | Desca_1361 or Desca_1697 | -
ATP:D-tagatose-6-phosphate 1-phosphotransferase | H(+) + D-tagatose 1,6-bisphosphate + ADP <-> ATP + D-tagatofuranose 6-phosphate(2-) | intracellular | 2.7.1.11, 2.7.1.144, 2.7.1.145, 2.7.1.56 | Desca_1361 or Desca_1697 | -
CTP:D-Tagatose 6-phosphate 1-phosphotransferase | 2 H(+) + D-tagatose 1,6-bisphosphate + CDP <-> CTP(3-) + D-tagatofuranose 6-phosphate(2-) | intracellular | 2.7.1.11 | Desca_1361 or Desca_1697 | -
ITP:D-Tagatose 6-phosphate 1-phosphotransferase | 2 H(+) + D-tagatose 1,6-bisphosphate + IDP <-> ITP(3-) + D-tagatofuranose 6-phosphate(2-) | intracellular | 2.7.1.11 | Desca_1361 or Desca_1697 | -
ATP:alpha-D-glucose 6-phosphotransferase | H(+) + alpha-D-glucose 6-phosphate(2-) + ADP <-> ATP + alpha-D-glucose | intracellular | 2.7.1.1, 2.7.1.2 | Desca_2521 | -
alpha-D-Glucose 6-phosphate phosphohydrolase | H2O + alpha-D-glucose 6-phosphate(2-) <-> phosphate + alpha-D-glucose | intracellular | 3.1.3.9 | Desca_2521 | -
UDP-glucose 4-epimerase | UDP-D-glucose(2-) <-> UDP-alpha-D-galactose | intracellular | 5.1.3.2 | Desca_0762 or Desca_2574 or MetaCyc_GHXC_809_MONOMER or MetaCyc_GHXC_2662_MONOMER | -
UDP-D-galactopyranose furanomutase | UDP-alpha-D-galactose <-> UDP-alpha-D-galactofuranose | intracellular | 5.4.99.9 | - | -
D-tagatose 1,6-bisphosphate D-glyceraldehyde-3-phosphate-lyase (glycerone-phosphate-forming) | D-tagatose 1,6-bisphosphate <-> D-glyceraldehyde 3-phosphate + glycerone phosphate | intracellular | 4.1.2.40 | MetaCyc_GHXC_2743_MONOMER | -

Genes: Desca_2159, MetaCyc_GHXC_2234_MONOMER, MetaCyc_GHXC_2660_MONOMER, Desca_2521, Desca_2575, MetaCyc_GHXC_2663_MONOMER, Desca_1361, Desca_1697, Desca_0762, Desca_2574, MetaCyc_GHXC_809_MONOMER, MetaCyc_GHXC_2662_MONOMER, MetaCyc_GHXC_2743_MONOMER

Subsystem: Galactose metabolism